Path2Models BMID000000140889: Fructose and mannose metabolism
Organism: Bacillus tusciae (strain DSM 2912 / NBRC 15312 / T2)
11 reactions and 10 genes.
The model assigns no subsystems; reactions are grouped by the KEGG pathway of their KEGG reaction, so a group may be only a fragment of its pathway. Arrows are two-way because the pipeline did not curate directions.

1. D-fructose-1,6-bisphosphate D-glyceraldehyde-3-phosphate-lyase (glycerone-phosphate-forming), EC 4.1.2.13
   D-fructofuranose 1,6-bisphosphate(4-) <-> D-glyceraldehyde 3-phosphate + glycerone phosphate  (intracellular)
   Genes: Btus_3269

2. D-glyceraldehyde-3-phosphate aldose-ketose-isomerase, EC 5.3.1.1
   glycerone phosphate <-> D-glyceraldehyde 3-phosphate  (intracellular)
   Genes: Btus_2141

3. D-Fructose 1-phosphate D-glyceraldehyde-3-phosphate-lyase, EC 4.1.2.13
   D-glyceraldehyde + glycerone phosphate <-> D-fructofuranose 1-phosphate(2-)  (intracellular)
   Genes: Btus_3269

4. L-Fuculose-1-phosphate lactaldehyde-lyase, EC 4.1.2.17
   (S)-lactaldehyde + glycerone phosphate <-> L-fuculose 1-phosphate(2-)  (intracellular)
   Genes: Btus_2125 or Btus_2794 or Btus_3035

5. ATP:D-fructose-6-phosphate 1-phosphotransferase, EC 2.7.1.11
   H(+) + D-fructofuranose 1,6-bisphosphate(4-) + ADP <-> ATP + beta-D-fructofuranose 6-phosphate(2-)  (intracellular)
   Genes: Btus_2431 or Btus_3263

6. D-Fructose-1,6-bisphosphate 1-phosphohydrolase, EC 3.1.3.11
   H2O + D-fructofuranose 1,6-bisphosphate(4-) <-> beta-D-fructofuranose 6-phosphate(2-) + phosphate  (intracellular)
   Genes: Btus_3263 or Btus_2431

7. ATP:D-fructose 6-phosphotransferase, EC 2.7.1.1, 2.7.1.4
   H(+) + ADP + beta-D-fructofuranose 6-phosphate(2-) <-> beta-D-fructofuranose + ATP  (intracellular)
   Genes: Btus_1398

8. D-mannose-6-phosphate aldose-ketose-isomerase, EC 5.3.1.8
   beta-D-fructofuranose 6-phosphate(2-) <-> D-mannopyranose 6-phosphate(2-)  (intracellular)
   Genes: Btus_0688

9. diphosphate:D-fructose-6-phosphate 1-phosphotransferase, EC 2.7.1.90
   H(+) + D-fructofuranose 1,6-bisphosphate(4-) + phosphate <-> diphosphate(3-) + beta-D-fructofuranose 6-phosphate(2-)  (intracellular)
   Genes: Btus_2431 or Btus_3263

10. GTP:alpha-D-mannose-1-phosphate guanylyltransferase, EC 2.7.7.13
   H(+) + GTP + alpha-D-mannose 1-phosphate(2-) <-> diphosphate(3-) + GDP-alpha-D-mannose  (intracellular)
   Genes: Btus_0689

11. GDP:D-mannose-1-phosphate guanylyltransferase, EC 2.7.7.22
   H(+) + GDP-alpha-D-mannose + phosphate <-> H(+) + GDP(2-) + alpha-D-mannose 1-phosphate(2-)  (intracellular)
   Genes: Btus_0689

Genes: Btus_3269, Btus_2141, Btus_2431, Btus_3263, Btus_1398, Btus_0688, Btus_0689, Btus_2125, Btus_2794, Btus_3035